acyl-[acyl-carrier protein] thioesterase pathway in an organism or community that the file does not name
Subsystem of Negativibacillus_faecipullorum_corn_gapFilled_adapted (ParkinsonLab/Chicken_microbiome), a genome-scale metabolic model of an organism or community that the file does not name. It holds 6 reactions.

1. Dodecanoyl-[acyl-carrier-protein] hydrolase (rxn06556_c0), EC 3.1.2.21
   H2O + Dodecanoyl-ACP → H+ + ACP + ddca  (cytosol)
   KEGG R04014; MetaNetX MNXR108591

2. fatty-acyl-ACP hydrolase (rxn08433_c0), EC 3.1.2.14
   H2O + Decanoyl-ACP → H+ + ACP + Decanoate  (cytosol)
   KEGG R08158; MetaNetX MNXR111735

3. fatty-acyl-ACP hydrolase (rxn08434_c0), EC 3.1.2.14
   H2O + Myristoyl-ACP → H+ + ACP + Myristic acid  (cytosol)
   KEGG R08159; MetaNetX MNXR111736

4. fatty-acyl-ACP hydrolase (rxn08438_c0), EC 3.1.2.14
   H2O + Octanoyl-ACP → H+ + ACP + octanoate  (cytosol)
   KEGG R08157; MetaNetX MNXR111734

5. fatty-acyl-ACP hydrolase (rxn09456_c0), EC 3.1.2.14
   H2O + Octadecanoyl-ACP → H+ + ACP + ocdca  (cytosol)

6. RXN-9548 (rxn34724_c0), EC 3.1.2.14
   H2O + Stearoyl-[acyl-carrier protein] → H+ + ACP + ocdca  (cytosol)